Miscellaneous in Salmonella enterica subsp enterica serovar Agona str 40 E 08
Subsystem of AGORA2 Salmonella enterica subsp enterica serovar Agona str 40 E 08, a genome-scale metabolic model of Salmonella enterica subsp enterica serovar Agona str 40 E 08, version 2.01. It holds 18 reactions and 29 genes.

1. ADP:alpha-D-aldose-1-phosphate adenylyltransferase (AAPAT)
   ADP + beta-L-Aldose 1-phosphate <-> ADP-aldose + hydrogenphosphate  (cytosol)
   Genes: WP_001092269.1

2. Amide hydrolase (AMDH)
   Amide + Water <-> R total + Ammonium  (cytosol)
   Genes: WP_000789870.1 or SA40A_RS25220

3. cyclic 2,3-diphosphoglycerate synthase (CSDPGS)
   2,3-bisphosphonato-D-glycerate(5-) + ATP + proton <-> ADP + Cyclic 2,3-bisphospho-D-glycerate + hydrogenphosphate  (cytosol)
   Genes: SA40A_RS08485 or WP_001219244.1

4. D-Glyceraldehyde 3-phosphate phosphatase (GLYALDPP)
   L-arginine + Glyceraldehyde 3-phosphate <-> proton + L-N2-(2-Carboxyethyl)arginine + hydrogenphosphate  (cytosol)
   Genes: SA40A_RS19340 or WP_000357288.1

5. Carboxylic Acid Dissociation (H2CO3D), EC 4.2.1.1
   Carbon dioxide + Water <-> proton + Bicarbonate  (cytosol)
   Genes: SA40A_RS26550 or WP_000651591.1
   MetaNetX MNXR2856

6. Peptidylproline Cis-Trans-Isomerase (HMR_9492), EC 5.2.1.8
   Peptidylproline-(Omega=0) <-> Peptidylproline-(Omega=180)  (cytosol)
   Genes: WP_000969432.1 or WP_000861341.1
   Rhea 16240; KEGG R04273

7. S-Adenosyl-L-Methionine:tRNA Guanine N7-Methyltransferase; (HMR_9520), EC 2.1.1.33
   tRNA-Containing-N7-Methylguanine + S-Adenosyl-L-homocysteine + proton <-> tRNA-Guanine + S-Adenosyl-L-methionine  (cytosol)
   Genes: WP_006493490.1
   Rhea 42711; KEGG R00600

8. S-Adenosyl-L-Methionine:2- (3-Carboxy-3-Aminopropyl)-L-Histidine Methyltransferase (HMR_9549), EC 2.1.1.98
   Peptide-2-[3-Carboxy-3-(Methylammonio)Propyl]-L-Histidine + S-Adenosyl-L-homocysteine + proton <-> Peptide-2-(3-Carboxy-3-Aminopropyl)-L-Histidine + S-Adenosyl-L-methionine  (cytosol)
   Genes: WP_000068738.1
   Rhea 36422; KEGG R04481

9. Aminoacyl-tRNA Aminoacylhydrolase (HMR_9522), EC 3.1.1.29
   N-Substituted-Aminoacyl-tRNA + Water -> N-Substituted-Amino-Acid + tRNA  (cytosol)
   Genes: SA40A_RS25680
   Rhea 54451; KEGG R04238

10. 2-Oxo-acid carboxy-lyase (OACL)
   2-Oxocarboxylate + proton <-> Aldehyde + Carbon dioxide  (cytosol)
   Genes: SA40A_RS09810

11. primary_alcohol:NAD+ oxidoreductase (POHNADOR)
   Primary alcohol + Nicotinamide adenine dinucleotide <-> Aldehyde + proton + Nicotinamide adenine dinucleotide - reduced  (cytosol)
   Genes: WP_000864936.1 or SA40A_RS18785 or WP_000152567.1 or SA40A_RS26950 or SA40A_RS17880

12. alcohol:NAD+ oxidoreductase (OHNADOR)
   2-Hydroxymethylnaphthalene + Nicotinamide adenine dinucleotide <-> 2-Naphthaldehyde + proton + Nicotinamide adenine dinucleotide - reduced  (cytosol)
   Genes: SA40A_RS17880 or SA40A_RS26950 or WP_000152567.1 or WP_000864936.1 or SA40A_RS18785

13. alcohol:NAD+ oxidoreductase (OHOR)
   1-Hydroxymethylnaphthalene + Nicotinamide adenine dinucleotide <-> 1-Naphthaldehyde + proton + Nicotinamide adenine dinucleotide - reduced  (cytosol)
   Genes: SA40A_RS26950 or WP_000152567.1 or WP_000864936.1 or SA40A_RS18785 or SA40A_RS17880

14. Orthophosphoric-monoester phosphohydrolase (alkaline optimum) (OPMEPH)
   Water + Phosphate monoester <-> proton + alcohol + hydrogenphosphate  (cytosol)
   Genes: WP_000217910.1 or WP_000985574.1

15. NAD+:peptide-diphthamide N-(ADP-D-ribosyl)transferase (PDT)
   Nicotinamide adenine dinucleotide + Peptide diphthamide <-> proton + Nicotinamide + Peptide N-(ADP-D-ribosyl)diphthamide  (cytosol)
   Genes: SA40A_RS21290 or WP_000477840.1

16. [Acetyl-CoA carboxylase] phosphate phosphohydrolase (PPH)
   [Acetyl-CoA carboxylase] phosphate + Water <-> [Acetyl-CoA carboxylase] + proton + hydrogenphosphate  (cytosol)
   Genes: WP_000482226.1

17. Peroxidase (Multiple Substrates) (PRDX), EC 1.11.1.21, 1.11.1.6, 1.11.1.7
   Hydrogen peroxide + methanol -> formaldehyde + 2 Water  (cytosol)
   Genes: (SA40A_RS25255 or SA40A_RS13245 or WP_000019105.1) or (WP_000244731.1 or SA40A_RS25255)
   Rhea 30694; KEGG R00602; MetaNetX MNXR103159

18. Secondary_alcohol:NAD+ oxidoreductase (SOHOR)
   Secondary alcohol + Nicotinamide adenine dinucleotide <-> proton + Ketone + Nicotinamide adenine dinucleotide - reduced  (cytosol)
   Genes: WP_000152567.1 or SA40A_RS26950 or WP_000864936.1 or SA40A_RS18785 or SA40A_RS17880

Genes: WP_001092269.1, WP_000789870.1, SA40A_RS25220, SA40A_RS08485, WP_001219244.1, SA40A_RS19340, WP_000357288.1, SA40A_RS26550, WP_000651591.1, WP_000969432.1, WP_000861341.1, WP_006493490.1, SA40A_RS25680, WP_000068738.1, SA40A_RS09810, SA40A_RS17880, SA40A_RS26950, WP_000152567.1, WP_000864936.1, SA40A_RS18785, WP_000217910.1, WP_000985574.1, SA40A_RS21290, WP_000477840.1, WP_000482226.1, SA40A_RS25255, SA40A_RS13245, WP_000019105.1, WP_000244731.1